Tyrosine metabolism - Granulibacter bethesdensis CGDNIH1
KEGG pathway gbe00350
Organism: Granulibacter bethesdensis CGDNIH1 (Prokaryotes > Bacteria > Alphaproteobacteria > Granulibacter)
Genes are placed on KEGG's reference pathway by orthology. The organism may not use every step.
Class: Metabolism > Amino acid metabolism

## Reactions
  L-Tyrosine <=> 3-(4-Hydroxyphenyl)pyruvate. L-Tyrosine + 2-Oxoglutarate <=> 3-(4-Hydroxyphenyl)pyruvate + L-Glutamate (R00734, EC 2.6.1.1, 2.6.1.9). Catalysed by aspartate aminotransferase: GbCGDNIH1_0715, GbCGDNIH1_0716; histidinol-phosphate aminotransferase: GbCGDNIH1_0140.
  3,4-Dihydroxy-L-phenylalanine => Dopamine. 3,4-Dihydroxy-L-phenylalanine <=> Dopamine + CO2 (R02080, EC 4.1.1.28). Catalysed by aromatic-L-amino-acid/L-tryptophan decarboxylase: GbCGDNIH1_0718.
  L-Tyrosine => Tyramine. L-Tyrosine <=> Tyramine + CO2 (R00736, EC 4.1.1.28). Catalysed by aromatic-L-amino-acid/L-tryptophan decarboxylase: GbCGDNIH1_0718.
  3-Fumarylpyruvate => Pyruvate + Fumarate. 3-Fumarylpyruvate + H2O <=> Fumarate + Pyruvate (R01085, EC 3.7.1.20). Catalysed by fumarylpyruvate hydrolase: GbCGDNIH1_2003.
  Succinate semialdehyde => Succinate. Succinate semialdehyde + NAD+ + H2O <=> Succinate + NADH + H+ (R00713, EC 1.2.1.16). Catalysed by succinate-semialdehyde dehydrogenase / glutarate-semialdehyde dehydrogenase: GbCGDNIH1_1537.
  Succinate semialdehyde => Succinate. Succinate semialdehyde + NADP+ + H2O <=> Succinate + NADPH + H+ (R00714, EC 1.2.1.16, 1.2.1.79). Catalysed by succinate-semialdehyde dehydrogenase / glutarate-semialdehyde dehydrogenase: GbCGDNIH1_1537.
